One subsystem of KBase model GCF_000011705.1, a genome-scale metabolic model of Burkholderia mallei ATCC 23344: 8 reactions and 7 genes.
The model file names no subsystems; reactions are grouped by the subsystem or pathway that their identifiers have in BiGG, VMH, KEGG or MetaCyc, so a group may be only a fragment of its pathway.

1. 3-Hydroxyphenylacetate,NADH:oxygen oxidoreductase (3-hydroxylating), EC 1.14.13.3, 1.14.14.9
   NADH + O2 + H+ + 3-Hydroxyphenylacetate → H2O + NAD + Homoprotocatechuate  (cytosol)
   Genes: BMAA1922

2. 3,4-Dihydroxyphenylacetate:oxygen 2,3-oxidoreductase (decyclizing), EC 1.13.11.15
   O2 + Homoprotocatechuate → H+ + 5-Carboxymethyl-2-hydroxymuconic semialdehyde  (cytosol)
   Genes: BMAA1137

3. 5-carboxymethyl-2-hydroxymuconic-semialdehyde:NAD+ oxidoreductase, EC 1.1.1.312, 1.2.1.45, 1.2.1.60
   H2O + NAD + 5-Carboxymethyl-2-hydroxymuconic semialdehyde → NADH + 2 H+ + 5-Carboxymethyl-2-hydroxymuconate  (cytosol)
   Genes: BMAA1138

4. 5-Carboxymethyl-2-hydroxymuconate delta2,delta4-2-oxo,delta3-isomerase, EC 5.3.3.10
   5-Carboxymethyl-2-hydroxymuconate ⇌ 5-Carboxy-2-oxohept-3-enedioate  (cytosol)
   Genes: BMAA1136

5. 5-Oxopent-3-ene-1,2,5-tricarboxylate carboxy-lyase, EC 4.1.1.68
   H+ + 5-Carboxy-2-oxohept-3-enedioate → CO2 + 2-Hydroxyhepta-2,4-dienedioate  (cytosol)
   Genes: BMAA1139 and BMAA1140

6. rxn02885, EC 5.3.2.M1, 5.3.3.-
   2-Hydroxyhepta-2,4-dienedioate → 2-Oxohept-3-enedioate  (cytosol)
   Genes: BMAA1139 and BMAA1140

7. rxn02883, EC 4.2.1.-
   2,4-Dihydroxyhept-2-enedioate → H2O + 2-Oxohept-3-enedioate  (cytosol)
   Genes: BMAA1135

8. 4-hydroxyphenylacetate,NADH:oxygen oxidoreductase (3-hydroxylating), EC 1.14.13.3, 1.14.14.9
   NADH + O2 + H+ + 4-Hydroxyphenylacetate → H2O + NAD + Homoprotocatechuate  (cytosol)
   Genes: BMAA1922

Genes: BMAA1139, BMAA1140, BMAA1136, BMAA1137, BMAA1138, BMAA1922, BMAA1135

Subsystem: Tyrosine metabolism